Pyrimidine metabolism in Alistipes communis
Subsystem of 2585118.3 (emmamglass/ProbioticsAndWomensHealth), a genome-scale metabolic model of Alistipes communis. It holds 55 reactions and 44 genes.
The model file names no subsystems; reactions are grouped by the subsystem or pathway that their identifiers have in BiGG, VMH, KEGG or MetaCyc, so a group may be only a fragment of its pathway.
Identifiers like acou:A5CBH24_14890 are KEGG genes, often of other species, which seem to stand in for this genome's matching genes.

reaction | equation | compartment | EC | gene rule | PMID
rxn38060_c: CARBPSYN-RXN | L-Glutamine + H2CO3 + H2O + 2 ATP => Phosphate + Carbamoylphosphate + 2 ADP + L-Glutamate + 2 H+ | cytosol | 6.3.5.5 | haxi:HAALTHF_04080n or acou:A5CBH24_14890 or acou:A5CBH24_14880 | -
rxn35448_c: ASPCARBTRANS-RXN | L-Aspartate + Carbamoylphosphate => Phosphate + H+ + N-Carbamoyl-L-aspartate | cytosol | 2.1.3.2 | acou:A5CBH24_14950 | -
rxn35449_c: Dihydroorotase | N-Carbamoyl-L-aspartate + H+ <=> H2O + S-Dihydroorotate | cytosol | 3.5.2.3 | acou:A5CBH24_14870 | -
rxn38082_c: Dihydroorotate Dehydrogenase (Ambiguous) | S-Dihydroorotate + O2 => Orotate + H2O2 | cytosol | 1.3.3.1, 1.3.98.1 | acou:A5CBH24_07220 | -
rxn01361_c: (S)-Dihydroorotate:Nad+ Oxidoreductase | NAD + S-Dihydroorotate <=> NADH + H+ + Orotate | cytosol | 1.3.1.14, 1.3.3.2 | acou:A5CBH24_14910 or tsu:Tresu_2513 or loki:Lokiarch_48320 | -
rxn31423_c: (S)-dihydroorotate:quinone oxidoreductase | Chinone + S-Dihydroorotate <=> Quinol + Orotate | cytosol | 1.3.5.2 | acou:A5CBH24_07690 | -
rxn38243_c: OPRT | PPi + H+ + Orotidylic acid <=> PRPP + Orotate | cytosol | 2.4.2.10 | acou:A5CBH24_14940 | -
rxn29942_c: UMP diphosphorylase | Uracil + PRPP => PPi + UMP + H+ | cytosol | 2.4.2.9 | acou:A5CBH24_12030 | -
rxn32095_c: Ump Kinase | ATP + H+ + UMP <=> ADP + UDP | cytosol | 2.7.4.14, 2.7.4.22, 2.7.4.4 | eel:EUBELI_01147 or acou:A5CBH24_11930 or acou:A5CBH24_09890 | -
rxn31059_c: Rxnqt-4150 | H2O + UMP => Phosphate + Uridine | cytosol | 3.1.3.5 | acou:A5CBH24_15500 or acou:A5CBH24_08060 | -
rxn33463_c: Cytidine Deaminase | Cytidine + H2O + H+ <=> Uridine + NH3 | cytosol | 3.5.4.5 | acou:A5CBH24_11690 | -
rxn00715_c: ITP:uridine 5'-phosphotransferase | ITP + Uridine <=> H+ + IDP + UMP | cytosol | 2.7.1.48 | acou:A5CBH24_15480 or acou:A5CBH24_23060 | -
rxn00707_c: ITP:cytidine 5'-phosphotransferase | ITP + Cytidine <=> CMP + H+ + IDP | cytosol | 2.7.1.48 | acou:A5CBH24_15480 or acou:A5CBH24_23060 | -
rxn01679_c: dUTP:uridine 5'-phosphotransferase | Uridine + dUTP <=> H+ + UMP + dUDP | cytosol | 2.7.1.48 | acou:A5CBH24_15480 or acou:A5CBH24_23060 | -
rxn01370_c: dGTP:uridine 5'-phosphotransferase | dGTP + Uridine <=> H+ + UMP + dGDP | cytosol | 2.7.1.48 | acou:A5CBH24_15480 or acou:A5CBH24_23060 | -
rxn38833_c: GTP:uridine 5'-phosphotransferase | GTP + Uridine <=> GDP + H+ + UMP | cytosol | 2.7.1.48 | acou:A5CBH24_15480 or acou:A5CBH24_23060 | -
rxn00712_c: UTP:uridine 5'-phosphotransferase | UTP + Uridine <=> UDP + H+ + UMP | cytosol | 2.7.1.48 | acou:A5CBH24_15480 or acou:A5CBH24_23060 | -
rxn01674_c: dCTP:uridine 5'-phosphotransferase | Uridine + dCTP <=> H+ + UMP + dCDP | cytosol | 2.7.1.48 | acou:A5CBH24_15480 or acou:A5CBH24_23060 | -
rxn01516_c: dTTP:uridine 5'-phosphotransferase | Uridine + TTP <=> H+ + UMP + dTDP | cytosol | 2.7.1.48 | acou:A5CBH24_15480 or acou:A5CBH24_23060 | -
rxn38831_c: ATP:uridine 5'-phosphotransferase | ATP + Uridine <=> ADP + H+ + UMP | cytosol | 2.7.1.48 | acou:A5CBH24_15480 or acou:A5CBH24_23060 | -
rxn01129_c: dATP:uridine 5'-phosphotransferase | dATP + Uridine <=> H+ + UMP + dADP | cytosol | 2.7.1.48 | acou:A5CBH24_15480 or acou:A5CBH24_23060 | -
rxn01128_c: dATP:cytidine 5'-phosphotransferase | dATP + Cytidine <=> CMP + H+ + dADP | cytosol | 2.7.1.48 | acou:A5CBH24_15480 or acou:A5CBH24_23060 | -
rxn33672_c: Thymidylate Kinase | ATP + H+ + dTMP <=> dTDP + ADP | cytosol | 2.7.4.12, 2.7.4.13, 2.7.4.9 | acou:A5CBH24_20560 | -
rxn01515_c: dTTP:cytidine 5'-phosphotransferase | TTP + Cytidine <=> CMP + H+ + dTDP | cytosol | 2.7.1.48 | acou:A5CBH24_15480 or acou:A5CBH24_23060 | -
rxn28376_c: Cytidylate Kinase | ATP + H+ + dCMP <=> dCDP + ADP | cytosol | 2.7.4.14, 2.7.4.25 | eel:EUBELI_01147 or acou:A5CBH24_11930 | -
rxn30430_c: 2'-Deoxycytidine diphosphate:oxidized-thioredoxin 2'-oxidoreductase | CDP + trdrd <=> H2O + dCDP + trdox | cytosol | 1.17.4.1 | fro:AALO17_21840 or acou:A5CBH24_14290 | -
rxn01705_c: dCTP:cytidine 5'-phosphotransferase | dCTP + Cytidine <=> CMP + H+ + dCDP | cytosol | 2.7.1.48 | acou:A5CBH24_15480 or acou:A5CBH24_23060 | -
rxn32758_c: Thioredoxin Reductase (Nadph) | trdox + NADPH + H+ <=> trdrd + NADP | cytosol | 1.6.4.5, 1.8.1.9 | tsm:ASU32_13775 or tfa:BW733_11380 or mfj:MFLOJ_11190 or mgi:Mflv_0987 or acou:A5CBH24_15410 or myv:G155_14230 | -
rxn30431_c: 2'-Deoxyuridine 5'-diphosphate:oxidized-thioredoxin | UDP + trdrd <=> dUDP + H2O + trdox | cytosol | 1.17.4.1 | fro:AALO17_21840 or acou:A5CBH24_14290 | -
rxn30447_c: ATP:dUMP phosphotransferase | ATP + H+ + dUMP <=> ADP + dUDP | cytosol | 2.7.4.4, 2.7.4.9 | acou:A5CBH24_20560 | -
rxn01706_c: dUTP:cytidine 5'-phosphotransferase | dUTP + Cytidine <=> CMP + H+ + dUDP | cytosol | 2.7.1.48 | acou:A5CBH24_15480 or acou:A5CBH24_23060 | -
rxn01510_c: dGTP:cytidine 5'-phosphotransferase | dGTP + Cytidine <=> CMP + H+ + dGDP | cytosol | 2.7.1.48 | acou:A5CBH24_15480 or acou:A5CBH24_23060 | -
rxn01366_c: Uridine:Phosphate Alpha-D-Ribosyltransferase | Phosphate + Uridine <=> Uracil + Ribose 1-phosphate | cytosol | 2.4.2.2, 2.4.2.3 | acou:A5CBH24_23510 | -
rxn01799_c: deoxyuridine:orthophosphate 2-deoxy-D-ribosyltransferase | Phosphate + Deoxyuridine <=> Uracil + deoxyribose-1-phosphate | cytosol | 2.4.2.1, 2.4.2.23, 2.4.2.3 | acou:A5CBH24_26420 or acou:A5CBH24_23510 | -
rxn32257_c: Dutp Pyrophosphatase | dUTP + H2O => dUMP + PPi + 2 H+ | cytosol | 3.6.1.19, 3.6.1.23 | pbq:C3V37_07720 or acou:A5CBH24_23980 or acou:A5CBH24_11230 | -
rxn01518_c: ATP:deoxyuridine 5'-phosphotransferase | Deoxyuridine + ATP <=> ADP + H+ + dUMP | cytosol | 2.7.1.21 | acou:A5CBH24_11740 | -
rxn29956_c: 5'-Nucleotidase (Dump) | H2O + dUMP => Phosphate + Deoxyuridine | cytosol | 3.1.3.5 | ccel:CCDG5_0105 or acou:A5CBH24_15500 or acou:A5CBH24_08060 | -
rxn01800_c: Deoxycytidine aminohydrolase | H2O + H+ + Deoxycytidine <=> NH3 + Deoxyuridine | cytosol | 3.5.4.14, 3.5.4.5 | acou:A5CBH24_11690 | -
rxn32556_c: 5,10-Methylenetetrahydrofolate:dUMP C-methyltransferase | 5-10-Methylenetetrahydrofolate + dUMP => dTMP + Dihydrofolate | cytosol | 2.1.1.45 | acou:A5CBH24_14770 | -
rxn01143_c: ATP:thymidine 5'-phosphotransferase | Thymidine + ATP <=> dTMP + ADP + H+ | cytosol | 2.7.1.21 | acou:A5CBH24_11740 | -
rxn29955_c: 5'-nucleotidase (dTMP) | H2O + dTMP => Phosphate + Thymidine | cytosol | 3.1.3.35, 3.1.3.5 | ccel:CCDG5_0105 or acou:A5CBH24_15500 or acou:A5CBH24_08060 | -
rxn31917_c: Dcmp Aminohydrolase | H2O + H+ + dCMP <=> NH3 + dUMP | cytosol | 3.5.4.12 | acou:A5CBH24_26390 | -
rxn27766_c: Cytidylate Kinase | CMP + ATP + H+ <=> CDP + ADP | cytosol | 2.7.4.14, 2.7.4.25 | eel:EUBELI_01147 or acou:A5CBH24_11930 | -
rxn16149_c: 3-Hydroxypropionate:Nadp+ Oxidoreductase | Hydracrylic acid + NADP <=> 3-Oxopropanoate + NADPH + H+ | cytosol | 1.1.1.-, 1.1.1.298 | afd:Alfi_1752 or aok:A3BBH6_09350 | -
rxn38244_c: ODCase | Orotidylic acid + H+ => CO2 + UMP | cytosol | 4.1.1.23 | acou:A5CBH24_14920 | -
rxn33242_c: CTP synthase | UTP + H2O + ATP + L-Glutamine => ADP + Phosphate + L-Glutamate + CTP + 2 H+ | cytosol | 6.3.4.2 | acou:A5CBH24_02170 | -
rxn32058_c: Utp:Ammonia Ligase (Adp-Forming) | ATP + NH3 + UTP => ADP + Phosphate + CTP + 2 H+ | cytosol | 6.3.4.2 | acou:A5CBH24_02170 | -
rxn32982_c: Cytidine-5'-Monophosphate Phosphohydrolase | H2O + CMP => Phosphate + Cytidine | cytosol | 3.1.3.5, 3.1.3.91 | acou:A5CBH24_15500 or acou:A5CBH24_08060 | -
rxn00368_c: UTP:cytidine 5'-phosphotransferase | UTP + Cytidine <=> UDP + CMP + H+ | cytosol | 2.7.1.48 | acou:A5CBH24_15480 or acou:A5CBH24_23060 | -
rxn00365_c: ATP:cytidine 5'-phosphotransferase | ATP + Cytidine <=> ADP + CMP + H+ | cytosol | 2.7.1.-, 2.7.1.213, 2.7.1.48 | acou:A5CBH24_15480 or acou:A5CBH24_23060 | -
rxn00369_c: GTP:cytidine 5'-phosphotransferase | GTP + Cytidine <=> GDP + CMP + H+ | cytosol | 2.7.1.-, 2.7.1.48 | acou:A5CBH24_15480 or acou:A5CBH24_23060 | -
rxn01025_c: 5-Methylcytosine aminohydrolase | 5-Methylcytosine + H2O + H+ <=> Thymine + NH3 | cytosol | 3.5.4.1 | loki:Lokiarch_40350 | -
rxn00717_c: Cytosine aminohydrolase | Cytosine + H2O + H+ => NH3 + Uracil | cytosol | 3.5.4.1 | loki:Lokiarch_40350 | -
rxn01220_c: ATP:deoxycitidine 5'-phosphotransferase | Deoxycytidine + ATP <=> dCMP + ADP + H+ | cytosol | 2.7.1.145, 2.7.1.74 | acou:A5CBH24_02430 | -
rxn29952_c: 5'-Nucleotidase (Dcmp) | H2O + dCMP => Phosphate + Deoxycytidine | cytosol | 3.1.3.-, 3.1.3.5 | ccel:CCDG5_0105 or acou:A5CBH24_15500 or acou:A5CBH24_08060 | -